One subsystem of Path2Models BMID000000140371, a genome-scale metabolic model of Nostoc punctiforme (strain ATCC 29133 / PCC 73102): 15 reactions and 27 genes.
The model assigns no subsystems; reactions are grouped by the KEGG pathway of their KEGG reaction, so a group may be only a fragment of its pathway. Arrows are two-way because the pipeline did not curate directions.

1. UDP-N-acetylmuramoyl-L-alanyl-D-glutamyl-meso-2,6-diaminoheptanedioate:D-alanyl-D-alanine ligase(ADP-forming), EC 6.3.2.10, 6.3.2.15
   H(+) + UDP-N-acetylmuramoyl-L-alanyl-D-glutamyl-6-carboxy-L-lysyl-D-alanyl-D-alanine + ADP + phosphate ⇌ UDP-N-acetylmuramoyl-L-alanyl-D-gamma-glutamyl-meso-2,6-diaminoheptanedioate(4-) + ATP + D-alanyl-D-alanine  (intracellular)
   Genes: Npun_F4185 or MetaCyc_GJNP_4054_MONOMER

2. D-alanine:D-alanine ligase (ADP-forming), EC 6.3.2.4
   H(+) + D-alanyl-D-alanine + ADP + phosphate ⇌ 2 D-alanine zwitterion + ATP  (intracellular)
   Genes: Npun_F5597 or Npun_R6628 or MetaCyc_GJNP_5462_MONOMER or MetaCyc_GJNP_5692_MONOMER or MetaCyc_GJNP_6495_MONOMER

3. UDP-N-acetylmuramoyl-L-alanyl-D-glutamyl-L-lysine:alanyl-D-alanine ligase (ADP-forming), EC 6.3.2.10
   H(+) + ADP + UDP-N-acetyl-alpha-D-muramoyl-L-alanyl-gamma-D-glutamyl-L-lysyl-D-alanyl-D-alanine + phosphate ⇌ ATP + D-alanyl-D-alanine + UDP-N-acetylmuramoyl-L-alanyl-D-gamma-glutamyl-L-lysine(3-)  (intracellular)
   Genes: Npun_F4185

4. UDP-N-acetylmuramoyl-L-alanyl-D-glutamate:(L)-meso-2,6-diaminoheptanedioate gamma-ligase (ADP-forming), EC 6.3.2.13
   H(+) + UDP-N-acetylmuramoyl-L-alanyl-D-gamma-glutamyl-meso-2,6-diaminoheptanedioate(4-) + ADP + phosphate ⇌ ATP + meso-2,6-diaminopimelic acid dizwitterion + UDP-N-acetylmuramoyl-L-alanyl-D-glutamate(4-)  (intracellular)
   Genes: Npun_R2486 or MetaCyc_GJNP_2407_MONOMER

5. UDP-N-acetylmuramoyl-L-alanine:D-glutamate ligase(ADP-forming), EC 6.3.2.9
   H(+) + ADP + phosphate + UDP-N-acetylmuramoyl-L-alanyl-D-glutamate(4-) ⇌ UDP-N-acetylmuramoyl-L-alaninate(3-) + ATP + D-glutamate  (intracellular)
   Genes: Npun_R4009 or MetaCyc_GJNP_3878_MONOMER

6. UDP-N-acetylmuramate:L-alanine ligase (ADP-forming), EC 6.3.2.8
   H(+) + UDP-N-acetylmuramoyl-L-alaninate(3-) + ADP + phosphate ⇌ ATP + L-alanine zwitterion + UDP-N-acetyl-alpha-D-muramate  (intracellular)
   Genes: Npun_F0446 or MetaCyc_GJNP_440_MONOMER

7. UDP-N-acetylmuramate:NADP+ oxidoreductase, EC 1.1.1.158
   H(+) + NADH(2-) + UDP-N-acetyl-3-O-(1-carboxylatovinyl)-alpha-D-glucosamine ⇌ UDP-N-acetyl-alpha-D-muramate + NAD(+)  (intracellular)
   Genes: Npun_F0447

8. UDP-N-acetylmuramate:NADP+ oxidoreductase, EC 1.1.1.158
   H(+) + UDP-N-acetyl-3-O-(1-carboxylatovinyl)-alpha-D-glucosamine + NADPH ⇌ NADP(+) + UDP-N-acetyl-alpha-D-muramate  (intracellular)
   Genes: Npun_F0447 or MetaCyc_GJNP_441_MONOMER

9. undecaprenyl-diphosphate phosphohydrolase, EC 3.6.1.27
   H2O + Undecaprenyl diphosphate ⇌ H(+) + ditrans,octacis-undecaprenyl phosphate + phosphate  (intracellular)
   Genes: Npun_R2371 or Npun_R4507

10. UDPMurAc(oyl-L-Ala-D-gamma-Glu-L-Lys-D-Ala-D-Ala):undecaprenyl-phosphate phospho-N-acetylmuramoyl-pentapeptide-transferase, EC 2.7.8.13
   undecaprenyldiphosphonato-N-acetylmuramoyl-L-alanyl-D-gamma-glutamyl-L-lysyl-D-alanyl-D-alanine + UMP(2-) ⇌ UDP-N-acetyl-alpha-D-muramoyl-L-alanyl-gamma-D-glutamyl-L-lysyl-D-alanyl-D-alanine + ditrans,octacis-undecaprenyl phosphate  (intracellular)
   Genes: Npun_F3940

11. UDP-N-acetylmuramoyl-L-alanyl-gamma-D-glutamyl-meso-2,6-diaminopimeloyl-D-alanyl-D-alanine:undecaprenyl-phosphate phospho-N-acetylmuramoyl-pentapeptide-transferase, EC 2.7.8.13
   UDP-N-acetylmuramoyl-L-alanyl-D-glutamyl-6-carboxy-L-lysyl-D-alanyl-D-alanine + ditrans,octacis-undecaprenyl phosphate ⇌ N-acetylmuramoyl-L-alanyl-D-glutamyl-meso-2,6-diaminopimelyl-D-alanyl-D-alanine-diphosphoundecaprenol + UMP(2-)  (intracellular)
   Genes: Npun_F3940 or MetaCyc_GJNP_1210_MONOMER or MetaCyc_GJNP_3810_MONOMER

12. UDP-N-acetyl-D-glucosamine:undecaprenyl-diphospho-N-acetylmuramoyl-L-alanyl-gamma-D-glutamyl-meso-2,6-diaminopimeloyl-D-alanyl-D-alanine 4-beta-N-acetylglucosaminlytransferase, EC 2.4.1.227
   H(+) + N-acetylmuramoyl-L-alanyl-D-glutamyl-meso-2,6-diaminopimelyl-D-alanyl-D-alanine-diphosphoundecaprenyl-N-acetylglucosamine + UDP ⇌ N-acetylmuramoyl-L-alanyl-D-glutamyl-meso-2,6-diaminopimelyl-D-alanyl-D-alanine-diphosphoundecaprenol + UDP-N-acetyl-alpha-D-glucosamine(2-)  (intracellular)
   Genes: Npun_F2411 or MetaCyc_GJNP_670_MONOMER or MetaCyc_GJNP_2334_MONOMER

13. Phosphoenolpyruvate:UDP-N-acetyl-D-glucosamine 1-carboxyvinyl-transferase, EC 2.5.1.7
   UDP-N-acetyl-alpha-D-glucosamine(2-) + phosphoenolpyruvate ⇌ UDP-N-acetyl-3-O-(1-carboxylatovinyl)-alpha-D-glucosamine + phosphate  (intracellular)
   Genes: Npun_R5719 or MetaCyc_GJNP_5587_MONOMER

14. UDP-N-acetyl-D-glucosamine:N-acetyl-alpha-D-muramyl(oyl-L-Ala-gamma-D-Glu-L-Lys-D-Ala-D-Ala)-diphosphoundecaprenol 4-beta-N-acetylglucosaminlytransferase, EC 2.4.1.227
   H(+) + undecaprenyldiphosphonato-N-acetyl-(N-acetylglucosaminyl)muramoyl-L-alanyl-gamma-D-glutamyl-L-lysyl-D-alanyl-D-alanine + UDP ⇌ undecaprenyldiphosphonato-N-acetylmuramoyl-L-alanyl-D-gamma-glutamyl-L-lysyl-D-alanyl-D-alanine + UDP-N-acetyl-alpha-D-glucosamine(2-)  (intracellular)
   Genes: Npun_F2411 or MetaCyc_GJNP_670_MONOMER or MetaCyc_GJNP_2334_MONOMER

15. ATP:undecaprenol phosphotransferase, EC 2.7.1.66
   H(+) + ADP + ditrans,octacis-undecaprenyl phosphate ⇌ ATP + di-trans,poly-cis-undecaprenol  (intracellular)
   Genes: MetaCyc_GJNP_2295_MONOMER or MetaCyc_GJNP_4382_MONOMER

Subsystem: Peptidoglycan biosynthesis